Pathway: Integrated stress response (ISR) signaling pathway - Brucella sp. BO3
KEGG pathway brub04156
Organism: Brucella sp. BO3 (Prokaryotes > Bacteria > Alphaproteobacteria > Brucella)
Projected from a reference pathway through KEGG orthologs, so not all of it need apply to this organism.
Only part of this genome's gene assignments is listed here.
Class: Cellular Processes > Cell growth and death

Genes:
* dnaK (GRI33_10355): molecular chaperone DnaK [K04043]
* groL (GRI33_12670): chaperonin GroEL [K04077; EC 5.6.1.7]
